One subsystem of iNovo_vanAB_2022 (GLBRC/iNovo), a genome-scale metabolic model of an organism or community that the file does not name: 32 reactions and 24 genes.
The model file names no subsystems; reactions are grouped by the subsystem or pathway that their identifiers have in BiGG, VMH, KEGG or MetaCyc, so a group may be only a fragment of its pathway.

- ATP + UDP ⇌ ADP + UTP in the cytosol. ATP:UDP phosphotransferase, encoded by SARO_RS04470.
- ATP + UTP + Ammonia ⇌ ADP + Orthophosphate + CTP in the cytosol. UTP:ammonia ligase (ADP-forming), encoded by SARO_RS10145 or SARO_RS00725.
- ATP + CDP ⇌ ADP + CTP in the cytosol. ATP:CDP phosphotransferase, encoded by SARO_RS04470.
- UDP-glucose + H2O → UMP + alpha-D-Glucose 1-phosphate in the cytosol. UDP-glucose glucophosphohydrolase, encoded by SARO_RS09690.
- ATP + UMP ⇌ ADP + UDP in the cytosol. ATP:UMP phosphotransferase, encoded by SARO_RS06875 or SARO_RS06620.
- UMP + H2O ⇌ Uridine + Orthophosphate in the cytosol. uridine 5'-monophosphate phosphohydrolase, encoded by SARO_RS02790.
- CMP + H2O ⇌ Cytidine + Orthophosphate in the cytosol. cytidine-5'-monophosphate phosphohydrolase, encoded by SARO_RS02790.
- Cytidine + H2O → Uridine + Ammonia in the cytosol. Cytidine aminohydrolase, encoded by SARO_RS00720.
- ATP + CMP ⇌ ADP + CDP in the cytosol. ATP:CMP phosphotransferase, encoded by SARO_RS06620.
- Thioredoxin + CDP → dCDP + Thioredoxin disulfide + H2O in the cytosol. 2'-Deoxycytidine diphosphate:oxidized-thioredoxin 2'-oxidoreductase, encoded by SARO_RS01360 or SARO_RS01375.
- Thioredoxin disulfide + NADPH + H+ → Thioredoxin + NADP+ in the cytosol. NADPH:oxidized-thioredoxin oxidoreductase, encoded by SARO_RS08085 or SARO_RS11790.
- dUDP + Thioredoxin disulfide + H2O → Thioredoxin + UDP in the cytosol. 2'-Deoxyuridine 5'-diphosphate:oxidized-thioredoxin 2'-oxidoreductase, encoded by SARO_RS01360 or SARO_RS01375.
- ATP + dCMP ⇌ ADP + dCDP in the cytosol. ATP:dCMP phosphotransferase, encoded by SARO_RS06620.
- ATP + dCDP ⇌ ADP + dCTP in the cytosol. ATP:dCDP phosphotransferase, encoded by SARO_RS04470.
- dCTP + H2O → dUTP + Ammonia in the cytosol. dCTP aminohydrolase, encoded by SARO_RS00725.
- ATP + dUDP ⇌ ADP + dUTP in the cytosol. ATP:dUDP phosphotransferase, encoded by SARO_RS04470.
- 2 ATP + L-glutamine + Bicarbonate + H2O + H+ → 2 ADP + Orthophosphate + L-glutamate + Carbamoyl phosphate in the cytosol. L-glutamine amido-ligase, encoded by SARO_RS11220 or SARO_RS11225.
- Carbamoyl phosphate + L-Aspartate → Orthophosphate + N-Carbamoyl-L-aspartate in the cytosol. carbamoyl-phosphate:L-aspartate carbamoyltransferase, encoded by SARO_RS15545.
- (S)-Dihydroorotate + H2O ⇌ N-Carbamoyl-L-aspartate in the cytosol. (S)-dihydroorotate amidohydrolase, encoded by SARO_RS04670 or SARO_RS15550.
- Orotidine 5'-phosphate → UMP + CO2 in the cytosol. orotidine-5'-phosphate carboxy-lyase, encoded by SARO_RS06540.
- dCMP + H2O → Deoxycytidine + Orthophosphate in the cytosol. 2'-deoxycytidine 5'-monophosphate phosphohydrolase, encoded by SARO_RS02790.
- Deoxycytidine + H2O ⇌ Deoxyuridine + Ammonia in the cytosol. deoxycytidine aminohydrolase, encoded by SARO_RS00720.
- ATP + Deoxyuridine ⇌ ADP + dUMP in the cytosol. ATP:deoxyuridine 5'-phosphotransferase, encoded by SARO_RS12520.
- ATP + dUMP ⇌ ADP + dUDP in the cytosol. ATP:dUMP phosphotransferase, encoded by SARO_RS09730.
- dUMP + 5,10-Methylenetetrahydrofolate → Dihydrofolate + dTMP in the cytosol. 5,10-Methylenetetrahydrofolate:dUMP C-methyltransferase, encoded by SARO_RS09930.
- dTMP + H2O ⇌ Thymidine + Orthophosphate in the cytosol. thymidylate 5'-phosphohydrolase, encoded by SARO_RS12520 or SARO_RS02790.
- Thymidine + Orthophosphate → Thymine + 2-deoxy-d-ribose 1-phosphate in the cytosol. thymidine:phosphate deoxy-alpha-D-ribosyltransferase, encoded by SARO_RS18780.
- ATP + dTMP ⇌ ADP + dTDP in the cytosol. ATP:dTMP phosphotransferase, encoded by SARO_RS09730.
- ATP + dTDP ⇌ ADP + dTTP in the cytosol. ATP:dTDP phosphotransferase, encoded by SARO_RS04470.
- Deoxyuridine + Orthophosphate → Uracil + 2-deoxy-d-ribose 1-phosphate in the cytosol. deoxyuridine:orthophosphate 2-deoxy-D-ribosyltransferase, encoded by SARO_RS18780.
- (S)-Dihydroorotate + Ubiquinone-8 ⇌ Orotate + Ubiquinone-8, reduced in the cytosol. (S)-dihydroorotate:quinone oxidoreductase, encoded by SARO_RS00965.
- Orotidine 5'-phosphate + Diphosphate ⇌ Orotate + -Phospho-alpha-D-ribose 1-diphosphate in the cytosol. diphosphate phospho-alpha-D-ribosyl-transferase, encoded by SARO_RS04560.

Subsystem: Pyrimidine metabolism